Nitrotoluene degradation - Thermococcus sp. 5-4
KEGG pathway thh00633
Organism: Thermococcus sp. 5-4 (Prokaryotes > Archaea > Methanobacteriota > Thermococcus)
Derived from the reference map by orthology, which does not show that the pathway is active here.
Class: Metabolism > Xenobiotics biodegradation and metabolism

[Reactions]
- 2,4-Diamino-6-nitrotoluene <=> 2,4-Diamino-6-hydroxylaminotoluene (R08034, EC 1.2.7.1, 1.2.7.4). Catalysed by pyruvate ferredoxin oxidoreductase alpha subunit: porA (CDI07_07375); pyruvate ferredoxin oxidoreductase beta subunit: CDI07_07370; pyruvate ferredoxin oxidoreductase delta subunit: porD (CDI07_07380); 2-oxoisovalerate/pyruvate ferredoxin oxidoreductase gamma subunit: CDI07_07400; anaerobic carbon-monoxide dehydrogenase iron sulfur subunit: CDI07_01375, CDI07_07340; anaerobic carbon-monoxide dehydrogenase catalytic subunit: cooS (CDI07_07345).
